Pathway: Biosynthesis of amino acids - Chryseobacterium salivictor
KEGG pathway csal01230
Organism: Chryseobacterium salivictor (Prokaryotes > Bacteria > Bacteroidota > Chryseobacterium)
Projected from a reference pathway through KEGG orthologs, so not all of it need apply to this organism.
Only part of this genome's gene assignments is listed here.
Class: Pathway map

Histidine biosynthesis, PRPP => histidine (module M00026, complete in this genome)
1. 5-Phospho-alpha-D-ribose 1-diphosphate => 1-(5-Phospho-D-ribosyl)-ATP. 1-(5-Phospho-D-ribosyl)-ATP + Diphosphate <=> ATP + 5-Phospho-alpha-D-ribose 1-diphosphate (R01071, EC 2.4.2.17). Catalysed by ATP phosphoribosyltransferase: hisG (NBC122_02623).
2. 1-(5-Phospho-D-ribosyl)-ATP => Phosphoribosyl-AMP. 1-(5-Phospho-D-ribosyl)-ATP + H2O <=> Phosphoribosyl-AMP + Diphosphate (R04035, EC 3.6.1.31). Catalysed by phosphoribosyl-AMP cyclohydrolase / phosphoribosyl-ATP pyrophosphohydrolase: hisI (NBC122_02616).
3. Phosphoribosyl-AMP => 5-(5-Phospho-D-ribosylaminoformimino)-1-(5-phosphoribosyl)-imidazole-4-carboxamide. Phosphoribosyl-AMP + H2O <=> 5-(5-Phospho-D-ribosylaminoformimino)-1-(5-phosphoribosyl)-imidazole-4-carboxamide (R04037, EC 3.5.4.19). Catalysed by phosphoribosyl-AMP cyclohydrolase / phosphoribosyl-ATP pyrophosphohydrolase: hisI.
4. 5-(5-Phospho-D-ribosylaminoformimino)-1-(5-phosphoribosyl)-imidazole-4-carboxamide <=> N-(5'-Phospho-D-1'-ribulosylformimino)-5-amino-1-(5''-phospho-D-ribosyl)-4-imidazolecarboxamide (R04640, EC 5.3.1.16). Catalysed by phosphoribosylformimino-5-aminoimidazole carboxamide ribotide isomerase: hisA (NBC122_02618).
5. N-(5'-Phospho-D-1'-ribulosylformimino)-5-amino-1-(5''-phospho-D-ribosyl)-4-imidazolecarboxamide => D-erythro-1-(Imidazol-4-yl)glycerol 3-phosphate. N-(5'-Phospho-D-1'-ribulosylformimino)-5-amino-1-(5''-phospho-D-ribosyl)-4-imidazolecarboxamide + L-Glutamine <=> D-erythro-1-(Imidazol-4-yl)glycerol 3-phosphate + 1-(5'-Phosphoribosyl)-5-amino-4-imidazolecarboxamide + L-Glutamate (R04558, EC 4.3.2.10). Catalysed by imidazole glycerol-phosphate synthase subunit HisF: hisF (NBC122_02617); imidazole glycerol-phosphate synthase subunit HisH: hisH (NBC122_02619).
6. D-erythro-1-(Imidazol-4-yl)glycerol 3-phosphate => 3-(Imidazol-4-yl)-2-oxopropyl phosphate. D-erythro-1-(Imidazol-4-yl)glycerol 3-phosphate <=> 3-(Imidazol-4-yl)-2-oxopropyl phosphate + H2O (R03457, EC 4.2.1.19). Catalysed by imidazoleglycerol-phosphate dehydratase / histidinol-phosphatase: hisB (NBC122_02620).
7. 3-(Imidazol-4-yl)-2-oxopropyl phosphate => L-Histidinol phosphate. L-Histidinol phosphate + 2-Oxoglutarate <=> 3-(Imidazol-4-yl)-2-oxopropyl phosphate + L-Glutamate (R03243, EC 2.6.1.9). Catalysed by histidinol-phosphate aminotransferase: hisC2 (NBC122_02621).
8. L-Histidinol phosphate => L-Histidinol. L-Histidinol phosphate + H2O <=> L-Histidinol + Orthophosphate (R03013, EC 3.1.3.15). Catalysed by imidazoleglycerol-phosphate dehydratase / histidinol-phosphatase: hisB.
9. L-Histidinol => L-Histidinal. L-Histidinol + NAD+ <=> L-Histidinal + NADH + H+ (R03012, EC 1.1.1.23). Catalysed by histidinol dehydrogenase: hisD (NBC122_02622).
10. L-Histidinal => L-Histidine. L-Histidinal + H2O + NAD+ <=> L-Histidine + NADH + H+ (R01163, EC 1.1.1.23). Catalysed by histidinol dehydrogenase: hisD.

Tryptophan biosynthesis, chorismate => tryptophan (module M00023, complete in this genome)
1. Chorismate => Anthranilate. Chorismate + Ammonia <=> Anthranilate + Pyruvate + H2O (R00985, EC 4.1.3.27). Catalysed by anthranilate synthase component I: trpE (NBC122_02104); anthranilate synthase component II: pabA (NBC122_02105). Alternatively: Chorismate + L-Glutamine <=> Anthranilate + Pyruvate + L-Glutamate (R00986, EC 4.1.3.27). Catalysed by anthranilate synthase component I: trpE; anthranilate synthase component II: pabA.
2. Anthranilate => N-(5-Phospho-D-ribosyl)anthranilate. N-(5-Phospho-D-ribosyl)anthranilate + Diphosphate <=> Anthranilate + 5-Phospho-alpha-D-ribose 1-diphosphate (R01073, EC 2.4.2.18). Catalysed by anthranilate phosphoribosyltransferase: trpD (NBC122_02106).
3. N-(5-Phospho-D-ribosyl)anthranilate <=> 1-(2-Carboxyphenylamino)-1-deoxy-D-ribulose 5-phosphate (R03509, EC 5.3.1.24). Catalysed by phosphoribosylanthranilate isomerase: trpF (NBC122_02108).
4. 1-(2-Carboxyphenylamino)-1-deoxy-D-ribulose 5-phosphate => Indoleglycerol phosphate. 1-(2-Carboxyphenylamino)-1-deoxy-D-ribulose 5-phosphate <=> Indoleglycerol phosphate + CO2 + H2O (R03508, EC 4.1.1.48). Catalysed by indole-3-glycerol phosphate synthase: trpC (NBC122_02107).
5. Indoleglycerol phosphate => L-Tryptophan. L-Serine + Indoleglycerol phosphate <=> L-Tryptophan + D-Glyceraldehyde 3-phosphate + H2O (R02722, EC 4.2.1.20). Catalysed by tryptophan synthase alpha chain: trpA (NBC122_02111); tryptophan synthase beta chain: trpB (NBC122_02109).

Glycolysis, core module involving three-carbon compounds (module M00002, complete in this genome)
1. Glycerone phosphate <=> D-Glyceraldehyde 3-phosphate. D-Glyceraldehyde 3-phosphate <=> Glycerone phosphate (R01015, EC 5.3.1.1). Catalysed by triosephosphate isomerase (TIM): tpiA (NBC122_02143).
2. D-Glyceraldehyde 3-phosphate <=> 3-Phospho-D-glyceroyl phosphate. D-Glyceraldehyde 3-phosphate + Orthophosphate + NAD+ <=> 3-Phospho-D-glyceroyl phosphate + NADH + H+ (R01061, EC 1.2.1.12). Catalysed by glyceraldehyde 3-phosphate dehydrogenase (phosphorylating): gapA (NBC122_01746).
3. 3-Phospho-D-glyceroyl phosphate <=> 3-Phospho-D-glycerate. ATP + 3-Phospho-D-glycerate <=> ADP + 3-Phospho-D-glyceroyl phosphate (R01512, EC 2.7.2.3). Catalysed by phosphoglycerate kinase: pgk (NBC122_00923).
4. 3-Phospho-D-glycerate <=> 2-Phospho-D-glycerate. 2-Phospho-D-glycerate <=> 3-Phospho-D-glycerate (R01518, EC 5.4.2.11, 5.4.2.12). Catalysed by 2,3-bisphosphoglycerate-dependent phosphoglycerate mutase: gpmA_2 (NBC122_01800); 2,3-bisphosphoglycerate-independent phosphoglycerate mutase: gpmI (NBC122_02425).
5. 2-Phospho-D-glycerate <=> Phosphoenolpyruvate. 2-Phospho-D-glycerate <=> Phosphoenolpyruvate + H2O (R00658, EC 4.2.1.11). Catalysed by enolase 1/2/3: eno (NBC122_01228).
6. Phosphoenolpyruvate => Pyruvate. ATP + Pyruvate <=> ADP + Phosphoenolpyruvate (R00200, EC 2.7.1.40). Catalysed by pyruvate kinase: pyk (NBC122_01170).

Pentose phosphate pathway, non-oxidative phase, fructose-6P => ribose-5P (module M00007, complete in this genome)
1. D-Fructose 6-phosphate + D-Glyceraldehyde 3-phosphate <=> D-Erythrose 4-phosphate + D-Xylulose 5-phosphate (R01067, EC 2.2.1.1). Catalysed by transketolase: tkt (NBC122_00186), dxs (NBC122_01662), tktB (NBC122_01663).
2. D-Erythrose 4-phosphate + D-Fructose 6-phosphate <=> Sedoheptulose 7-phosphate + D-Glyceraldehyde 3-phosphate. Sedoheptulose 7-phosphate + D-Glyceraldehyde 3-phosphate <=> D-Erythrose 4-phosphate + D-Fructose 6-phosphate (R08575, EC 2.2.1.2). Catalysed by transaldolase: tal_1 (NBC122_00037), tal_2 (NBC122_00184).
3. Sedoheptulose 7-phosphate + D-Glyceraldehyde 3-phosphate <=> D-Ribose 5-phosphate + D-Xylulose 5-phosphate (R01641, EC 2.2.1.1). Catalysed by transketolase: tkt, dxs, tktB.
4. D-Xylulose 5-phosphate <=> D-Ribulose 5-phosphate. D-Ribulose 5-phosphate <=> D-Xylulose 5-phosphate (R01529, EC 5.1.3.1). Catalysed by ribulose-phosphate 3-epimerase: rpe (NBC122_02474).
5. D-Ribulose 5-phosphate <=> D-Ribose 5-phosphate. D-Ribose 5-phosphate <=> D-Ribulose 5-phosphate (R01056, EC 5.3.1.6). Catalysed by ribose 5-phosphate isomerase B: ywlF (NBC122_00185), rpiB (NBC122_00922).

Citrate cycle, first carbon oxidation, oxaloacetate => 2-oxoglutarate (module M00010, complete in this genome)
1. Oxaloacetate + Acetyl-CoA => Citrate. Citrate + CoA <=> Acetyl-CoA + H2O + Oxaloacetate (R00351, EC 2.3.3.1). Catalysed by citrate synthase: gltA2 (NBC122_01229).
2. Citrate => Isocitrate. Citrate <=> cis-Aconitate + H2O (R01325, EC 4.2.1.3). Catalysed by aconitate hydratase: acn (NBC122_00719), citB (NBC122_02297). Then: Isocitrate <=> cis-Aconitate + H2O (R01900, EC 4.2.1.3). Catalysed by aconitate hydratase: acn, citB. Alternatively: Citrate <=> Isocitrate (R01324, EC 4.2.1.3). Catalysed by aconitate hydratase: acn, citB.
3. Isocitrate => 2-Oxoglutarate. Isocitrate + NADP+ <=> Oxalosuccinate + NADPH + H+ (R01899, EC 1.1.1.42). Catalysed by isocitrate dehydrogenase: icd (NBC122_02246). Then: Oxalosuccinate <=> 2-Oxoglutarate + CO2 (R00268, EC 1.1.1.42). Catalysed by isocitrate dehydrogenase: icd. Alternatively: Isocitrate + NADP+ <=> 2-Oxoglutarate + CO2 + NADPH + H+ (R00267, EC 1.1.1.42). Catalysed by isocitrate dehydrogenase: icd.

Cysteine biosynthesis, serine => cysteine (module M00021, complete in this genome)
1. L-Serine => O-Acetyl-L-serine. L-Serine + Acetyl-CoA <=> O-Acetyl-L-serine + CoA (R00586, EC 2.3.1.30). Catalysed by serine O-acetyltransferase: cysE_1 (NBC122_00653), cysE_2 (NBC122_01416), cysE_3 (NBC122_02879).
2. O-Acetyl-L-serine + Hydrogen sulfide => L-Cysteine. O-Acetyl-L-serine + Hydrogen sulfide <=> L-Cysteine + Acetate (R00897, EC 2.5.1.47). Catalysed by cysteine synthase: cysK (NBC122_01415).

Cysteine biosynthesis, homocysteine + serine => cysteine (module M00338, complete in this genome)
1. L-Serine + L-Homocysteine => L-Cystathionine. L-Serine + L-Homocysteine <=> L-Cystathionine + H2O (R01290, EC 4.2.1.22). Catalysed by cystathionine beta-synthase: cbs_1 (NBC122_01781), cbs_2 (NBC122_02404).
2. L-Cystathionine => L-Cysteine. L-Cystathionine + H2O <=> L-Cysteine + Ammonia + 2-Oxobutanoate (R01001, EC 4.4.1.1). Catalysed by cystathionine gamma-lyase: metC (NBC122_00250).

Lysine biosynthesis, succinyl-DAP pathway, aspartate => lysine (module M00016, partly present)
1. L-Aspartate => 4-Phospho-L-aspartate. ATP + L-Aspartate <=> ADP + 4-Phospho-L-aspartate (R00480, EC 2.7.2.4). Catalysed by aspartate kinase: thrA_1 (NBC122_00306); bifunctional aspartokinase / homoserine dehydrogenase 1: thrA_2 (NBC122_00488).
2. 4-Phospho-L-aspartate => L-Aspartate 4-semialdehyde. L-Aspartate 4-semialdehyde + Orthophosphate + NADP+ <=> 4-Phospho-L-aspartate + NADPH + H+ (R02291, EC 1.2.1.11). Catalysed by aspartate-semialdehyde dehydrogenase: asd (NBC122_01122).
3. L-Aspartate 4-semialdehyde => (2S,4S)-4-Hydroxy-2,3,4,5-tetrahydrodipicolinate. L-Aspartate 4-semialdehyde + Pyruvate <=> (2S,4S)-4-Hydroxy-2,3,4,5-tetrahydrodipicolinate + H2O (R10147, EC 4.3.3.7). Catalysed by 4-hydroxy-tetrahydrodipicolinate synthase: dapA (NBC122_00219).
4. (2S,4S)-4-Hydroxy-2,3,4,5-tetrahydrodipicolinate => 2,3,4,5-Tetrahydrodipicolinate. 2,3,4,5-Tetrahydrodipicolinate + NAD+ + H2O <=> (2S,4S)-4-Hydroxy-2,3,4,5-tetrahydrodipicolinate + NADH + H+ (R04198, EC 1.17.1.8). Catalysed by 4-hydroxy-tetrahydrodipicolinate reductase: dapB (NBC122_02845). Alternatively: 2,3,4,5-Tetrahydrodipicolinate + NADP+ + H2O <=> (2S,4S)-4-Hydroxy-2,3,4,5-tetrahydrodipicolinate + NADPH + H+ (R04199, EC 1.17.1.8). Catalysed by 4-hydroxy-tetrahydrodipicolinate reductase: dapB.
5. 2,3,4,5-Tetrahydrodipicolinate => N-Succinyl-2-L-amino-6-oxoheptanedioate. Succinyl-CoA + 2,3,4,5-Tetrahydrodipicolinate + H2O <=> CoA + N-Succinyl-2-L-amino-6-oxoheptanedioate (R04365, EC 2.3.1.117). Catalysed by 2,3,4,5-tetrahydropyridine-2,6-dicarboxylate N-succinyltransferase: dapD (NBC122_02629).
6. N-Succinyl-2-L-amino-6-oxoheptanedioate => N-Succinyl-LL-2,6-diaminoheptanedioate. N-Succinyl-LL-2,6-diaminoheptanedioate + 2-Oxoglutarate <=> N-Succinyl-2-L-amino-6-oxoheptanedioate + L-Glutamate (R04475, EC 2.6.1.17). Catalysed by acetylornithine/N-succinyldiaminopimelate aminotransferase: argD_1 (NBC122_00018), argD_2 (NBC122_01766).
7. N-Succinyl-LL-2,6-diaminoheptanedioate => LL-2,6-Diaminoheptanedioate. Reaction R02734.
8. LL-2,6-Diaminoheptanedioate <=> meso-2,6-Diaminoheptanedioate (R02735, EC 5.1.1.7). Catalysed by diaminopimelate epimerase: dapF (NBC122_01915).
9. meso-2,6-Diaminoheptanedioate => L-Lysine. meso-2,6-Diaminoheptanedioate <=> L-Lysine + CO2 (R00451, EC 4.1.1.20). Catalysed by diaminopimelate decarboxylase: lysA (NBC122_01056).

Methionine biosynthesis, aspartate => homoserine => methionine (module M00017, partly present)
1. L-Aspartate => 4-Phospho-L-aspartate. Reaction R00480 (thrA_1, thrA_2), as in step 1 of module M00016.
2. 4-Phospho-L-aspartate => L-Aspartate 4-semialdehyde. Reaction R02291 (asd), as in step 2 of module M00016.
3. L-Aspartate 4-semialdehyde => L-Homoserine. L-Homoserine + NAD+ <=> L-Aspartate 4-semialdehyde + NADH + H+ (R01773, EC 1.1.1.3). Catalysed by bifunctional aspartokinase / homoserine dehydrogenase 1: thrA_2. Alternatively: L-Homoserine + NADP+ <=> L-Aspartate 4-semialdehyde + NADPH + H+ (R01775, EC 1.1.1.3). Catalysed by bifunctional aspartokinase / homoserine dehydrogenase 1: thrA_2.
4. L-Homoserine => O-Succinyl-L-homoserine. Succinyl-CoA + L-Homoserine <=> CoA + O-Succinyl-L-homoserine (R01777, EC 2.3.1.46). Catalysed by homoserine O-acetyltransferase/O-succinyltransferase: metX (NBC122_00489).
5. O-Succinyl-L-homoserine => L-Cystathionine. Reaction R03260.
6. From the product of step 3: L-Homoserine => O-Phospho-L-homoserine. Reaction R01771.
7. O-Phospho-L-homoserine => L-Cystathionine. Reaction R13363.
8. L-Cystathionine => L-Homocysteine. Reaction R01286.
9. L-Homocysteine => L-Methionine. 5-Methyltetrahydrofolate + L-Homocysteine <=> Tetrahydrofolate + L-Methionine (R00946, EC 2.1.1.13). Catalysed by 5-methyltetrahydrofolate--homocysteine methyltransferase: metH_1 (NBC122_00486), metH_2 (NBC122_00487).

Arginine biosynthesis, glutamate => acetylcitrulline => arginine (module M00845, partly present)
1. L-Glutamate => N-Acetyl-L-glutamate. Reaction R00259.
2. N-Acetyl-L-glutamate => N-Acetyl-L-glutamate 5-phosphate. ATP + N-Acetyl-L-glutamate <=> ADP + N-Acetyl-L-glutamate 5-phosphate (R02649, EC 2.7.2.8). Catalysed by acetylglutamate kinase: argB (NBC122_00016).
3. N-Acetyl-L-glutamate 5-phosphate => N-Acetyl-L-glutamate 5-semialdehyde. N-Acetyl-L-glutamate 5-semialdehyde + Orthophosphate + NADP+ <=> N-Acetyl-L-glutamate 5-phosphate + NADPH + H+ (R03443, EC 1.2.1.38). Catalysed by N-acetyl-gamma-glutamyl-phosphate reductase: argC (NBC122_00019).
4. N-Acetyl-L-glutamate 5-semialdehyde => N-Acetylornithine. N-Acetylornithine + 2-Oxoglutarate <=> N-Acetyl-L-glutamate 5-semialdehyde + L-Glutamate (R02283, EC 2.6.1.11). Catalysed by acetylornithine/N-succinyldiaminopimelate aminotransferase: argD_1, argD_2.
5. N-Acetylornithine + Carbamoyl phosphate => N-Acetyl-L-citrulline. Reaction R07245.
6. N-Acetyl-L-citrulline => L-Citrulline. N-Acetyl-L-citrulline + H2O <=> Acetate + L-Citrulline (R09107, EC 3.5.1.16). Catalysed by acetylornithine deacetylase: dapE_1 (NBC122_00015).
7. L-Citrulline + L-Aspartate => N-(L-Arginino)succinate. ATP + L-Citrulline + L-Aspartate <=> AMP + Diphosphate + N-(L-Arginino)succinate (R01954, EC 6.3.4.5). Catalysed by argininosuccinate synthase: argG (NBC122_00020).
8. N-(L-Arginino)succinate => L-Arginine + Fumarate. N-(L-Arginino)succinate <=> Fumarate + L-Arginine (R01086, EC 4.3.2.1). Catalysed by argininosuccinate lyase: argH (NBC122_00014).

Shikimate pathway, phosphoenolpyruvate + erythrose-4P => chorismate (module M00022, partly present)
1. Phosphoenolpyruvate + D-Erythrose 4-phosphate => 2-Dehydro-3-deoxy-D-arabino-heptonate 7-phosphate. Reaction R01826.
2. 2-Dehydro-3-deoxy-D-arabino-heptonate 7-phosphate => 3-Dehydroquinate. 2-Dehydro-3-deoxy-D-arabino-heptonate 7-phosphate <=> 3-Dehydroquinate + Orthophosphate (R03083, EC 4.2.3.4). Catalysed by 3-dehydroquinate synthase: aroB (NBC122_02667).
3. 3-Dehydroquinate => 3-Dehydroshikimate. 3-Dehydroquinate <=> 3-Dehydroshikimate + H2O (R03084, EC 4.2.1.10). Catalysed by 3-dehydroquinate dehydratase II: aroQ (NBC122_00542).
4. 3-Dehydroshikimate => Shikimate. Reaction R02413.
5. Shikimate => Shikimate 3-phosphate. ATP + Shikimate <=> ADP + Shikimate 3-phosphate (R02412, EC 2.7.1.71). Catalysed by shikimate kinase: aroK (NBC122_00212).
6. Shikimate 3-phosphate => 5-O-(1-Carboxyvinyl)-3-phosphoshikimate. Phosphoenolpyruvate + Shikimate 3-phosphate <=> Orthophosphate + 5-O-(1-Carboxyvinyl)-3-phosphoshikimate (R03460, EC 2.5.1.19). Catalysed by 3-phosphoshikimate 1-carboxyvinyltransferase: aroA (NBC122_00483).
7. 5-O-(1-Carboxyvinyl)-3-phosphoshikimate => Chorismate. 5-O-(1-Carboxyvinyl)-3-phosphoshikimate <=> Chorismate + Orthophosphate (R01714, EC 4.2.3.5). Catalysed by chorismate synthase: aroC (NBC122_01490).

Phenylalanine biosynthesis, chorismate => phenylpyruvate => phenylalanine (module M00024, partly present)
1. Chorismate <=> Prephenate (R01715, EC 5.4.99.5). Catalysed by chorismate mutase: aroF (NBC122_02477).
2. Prephenate => Phenylpyruvate. Prephenate <=> Phenylpyruvate + H2O + CO2 (R01373, EC 4.2.1.51). Catalysed by prephenate dehydratase: pheA (NBC122_00062).
3. Phenylpyruvate => L-Phenylalanine. L-Phenylalanine + 2-Oxoglutarate <=> Phenylpyruvate + L-Glutamate (R00694, EC 2.6.1.1, 2.6.1.9). Catalysed by aspartate aminotransferase: aspC (NBC122_01323), NBC122_02462, NBC122_02495; histidinol-phosphate aminotransferase: hisC2.

Tyrosine biosynthesis, chorismate => HPP => tyrosine (module M00025, partly present)
1. Chorismate => Prephenate. Reaction R01715 (aroF), as in step 1 of module M00024.
2. Prephenate => 3-(4-Hydroxyphenyl)pyruvate. Prephenate + NAD+ <=> 3-(4-Hydroxyphenyl)pyruvate + CO2 + NADH + H+ (R01728, EC 1.3.1.12). Catalysed by prephenate dehydrogenase: tyrA (NBC122_02135).
3. 3-(4-Hydroxyphenyl)pyruvate => L-Tyrosine. L-Tyrosine + 2-Oxoglutarate <=> 3-(4-Hydroxyphenyl)pyruvate + L-Glutamate (R00734, EC 2.6.1.1, 2.6.1.9). Catalysed by aspartate aminotransferase: aspC, NBC122_02462, NBC122_02495; histidinol-phosphate aminotransferase: hisC2.

Serine biosynthesis, glycerate-3P => serine (module M00020, partly present)
1. 3-Phospho-D-glycerate <=> 3-Phosphonooxypyruvate. 3-Phospho-D-glycerate + NAD+ <=> 3-Phosphonooxypyruvate + NADH + H+ (R01513, EC 1.1.1.95). Catalysed by D-3-phosphoglycerate dehydrogenase / 2-oxoglutarate reductase: NBC122_00067, NBC122_00726, NBC122_02898.
2. 3-Phosphonooxypyruvate <=> O-Phospho-L-serine. O-Phospho-L-serine + 2-Oxoglutarate <=> 3-Phosphonooxypyruvate + L-Glutamate (R04173, EC 2.6.1.52). Catalysed by phosphoserine aminotransferase: serC (NBC122_02897).
3. O-Phospho-L-serine => L-Serine. Reaction R00582.

Formaldehyde assimilation, ribulose monophosphate pathway (module M00345, partly present)
1. D-Ribulose 5-phosphate + Formaldehyde <=> D-arabino-Hex-3-ulose 6-phosphate. Reaction R05338.
2. D-arabino-Hex-3-ulose 6-phosphate <=> D-Fructose 6-phosphate. Reaction R05339.
3. D-Fructose 6-phosphate <=> D-Fructose 1,6-bisphosphate. ATP + D-Fructose 6-phosphate <=> ADP + D-Fructose 1,6-bisphosphate (R00756, EC 2.7.1.11). Catalysed by 6-phosphofructokinase 1: pfkA (NBC122_01747); 6-phosphofructokinase 2: pfkB (NBC122_00092).
4. D-Fructose 1,6-bisphosphate <=> D-Glyceraldehyde 3-phosphate. D-Fructose 1,6-bisphosphate <=> Glycerone phosphate + D-Glyceraldehyde 3-phosphate (R01068, EC 4.1.2.13). Catalysed by fructose-bisphosphate aldolase, class I: fda (NBC122_00191); fructose-bisphosphate aldolase, class II: fbaA (NBC122_01012).

Further reactions
* 3-Methyl-2-oxobutanoic acid <=> L-Valine. L-Valine + 2-Oxoglutarate <=> 3-Methyl-2-oxobutanoic acid + L-Glutamate (R01214, EC 2.6.1.42). Catalysed by branched-chain amino acid aminotransferase: ilvE (NBC122_02468).
* (S)-3-Methyl-2-oxopentanoic acid <=> L-Isoleucine. L-Isoleucine + 2-Oxoglutarate <=> (S)-3-Methyl-2-oxopentanoic acid + L-Glutamate (R02199, EC 2.6.1.42). Catalysed by branched-chain amino acid aminotransferase: ilvE.
* L-Methionine => S-Adenosyl-L-methionine. Orthophosphate + Diphosphate + S-Adenosyl-L-methionine <=> ATP + L-Methionine + H2O (R00177, EC 2.5.1.6). Catalysed by S-adenosylmethionine synthetase: metK (NBC122_00710).
* N-Acetylornithine => L-Ornithine. N-Acetylornithine + H2O <=> Acetate + L-Ornithine (R00669, EC 3.5.1.16). Catalysed by acetylornithine deacetylase: dapE_1.
* L-Arogenate => L-Phenylalanine. L-Arogenate <=> L-Phenylalanine + H2O + CO2 (R00691, EC 4.2.1.51). Catalysed by prephenate dehydratase: pheA.
* D-Ribose 5-phosphate => 5-Phospho-alpha-D-ribose 1-diphosphate. ATP + D-Ribose 5-phosphate <=> AMP + 5-Phospho-alpha-D-ribose 1-diphosphate (R01049, EC 2.7.6.1). Catalysed by ribose-phosphate pyrophosphokinase: prs (NBC122_00825).
* L-Aspartate <=> Oxaloacetate. L-Aspartate + 2-Oxoglutarate <=> Oxaloacetate + L-Glutamate (R00355, EC 2.6.1.1). Catalysed by aspartate aminotransferase: aspC, NBC122_02462, NBC122_02495.
* L-Aspartate => L-Asparagine. ATP + L-Aspartate + L-Glutamine + H2O <=> AMP + Diphosphate + L-Asparagine + L-Glutamate (R00578, EC 6.3.5.4). Catalysed by asparagine synthase (glutamine-hydrolysing): asnB (NBC122_01677).
* L-Glutamate => L-Glutamine. ATP + L-Glutamate + Ammonia <=> ADP + Orthophosphate + L-Glutamine (R00253, EC 6.3.1.2). Catalysed by glutamine synthetase: glnA (NBC122_00833).
* L-Threonine <=> Glycine. L-Threonine <=> Glycine + Acetaldehyde (R00751, EC 4.1.2.48). Catalysed by threonine aldolase: ltaE (NBC122_01089).
* Glycine <=> L-Serine. 5,10-Methylenetetrahydrofolate + Glycine + H2O <=> Tetrahydrofolate + L-Serine (R00945, EC 2.1.2.1). Catalysed by glycine hydroxymethyltransferase: glyA (NBC122_01528).
* L-Serine => Pyruvate. L-Serine <=> Pyruvate + Ammonia (R00220, EC 4.3.1.17). Catalysed by L-serine dehydratase: tdcG (NBC122_02132).
* O-Phospho-L-serine => L-Cysteine. O-Phospho-L-serine + Hydrogen sulfide <=> L-Cysteine + Orthophosphate (R07274, EC 2.5.1.47). Catalysed by cysteine synthase: cysK.
* L-Histidinol => L-Histidine. L-Histidinol + 2 NAD+ + H2O <=> L-Histidine + 2 NADH + 2 H+ (R01158, EC 1.1.1.23). Catalysed by histidinol dehydrogenase: hisD.
* L-Leucine <=> 4-Methyl-2-oxopentanoate. L-Leucine + 2-Oxoglutarate <=> 4-Methyl-2-oxopentanoate + L-Glutamate (R01090, EC 2.6.1.42). Catalysed by branched-chain amino acid aminotransferase: ilvE.

Modules complete in this genome
* Cysteine biosynthesis, serine => cysteine (M00021)
* Tryptophan biosynthesis, chorismate => tryptophan (M00023)
* Histidine biosynthesis, PRPP => histidine (M00026)
* Cysteine biosynthesis, homocysteine + serine => cysteine (M00338)
* Citrate cycle, first carbon oxidation, oxaloacetate => 2-oxoglutarate (M00010)
* Glycolysis, core module involving three-carbon compounds (M00002)
* PRPP biosynthesis, ribose-5P => PRPP (M00005)
* Pentose phosphate pathway, non-oxidative phase, fructose-6P => ribose-5P (M00007)
